Metabolic pathways - Nitrosomonas eutropha (part 6 of 6)
KEGG pathway net01100
Organism: Nitrosomonas eutropha (Prokaryotes > Bacteria > Betaproteobacteria > Nitrosomonas)
The steps and any description are KEGG's general ones. This genome's genes are matched to them by orthology.

Further reactions
Undecaprenyl-diphospho-N-acetylmuramoyl-L-alanyl-D-glutamyl-meso-2,6-diaminopimeloyl-D-alanyl-D-alanine <=> Undecaprenyl-diphospho-N-acetylmuramoyl-(N-acetylglucosamine)-L-alanyl-D-glutamyl-meso-2,6-diaminopimeloyl-D-alanyl-D-alanine. Undecaprenyl-diphospho-N-acetylmuramoyl-L-alanyl-D-glutamyl-meso-2,6-diaminopimeloyl-D-alanyl-D-alanine + UDP-N-acetyl-alpha-D-glucosamine <=> Undecaprenyl-diphospho-N-acetylmuramoyl-(N-acetylglucosamine)-L-alanyl-D-glutamyl-meso-2,6-diaminopimeloyl-D-alanyl-D-alanine + UDP (R05032, EC 2.4.1.227). Catalysed by UDP-N-acetylglucosamine--N-acetylmuramyl-(pentapeptide) pyrophosphoryl-undecaprenol N-acetylglucosamine transferase: Neut_0246.
UDP-glucose <=> Sucrose. UDP-glucose + D-Fructose <=> UDP + Sucrose (R00806, EC 2.4.1.13). Catalysed by sucrose synthase: Neut_1079.
Cellobiose <=> D-Glucose. Cellobiose + H2O <=> 2 D-Glucose (R00306, EC 3.2.1.21). Catalysed by beta-glucosidase: Neut_0878, Neut_0879.
Cellodextrin <=> Cellobiose. Cellodextrin + (n-2) H2O <=> (n-2) D-Glucose + Cellobiose (R02887, EC 3.2.1.21). Catalysed by beta-glucosidase: Neut_0878, Neut_0879.
beta-D-Glucoside <=> D-Glucose. beta-D-Glucoside + H2O <=> D-Glucose + ROH (R03527, EC 3.2.1.21). Catalysed by beta-glucosidase: Neut_0878, Neut_0879.
5-Dehydro-4-deoxy-D-glucarate <=> 2-Hydroxy-3-oxopropanoate. 5-Dehydro-4-deoxy-D-glucarate <=> Pyruvate + 2-Hydroxy-3-oxopropanoate (R02754, EC 4.1.2.20). Catalysed by 2-dehydro-3-deoxyglucarate aldolase: Neut_0434.
O-Succinyl-L-homoserine <=> L-Homocysteine. O-Succinyl-L-homoserine + Hydrogen sulfide <=> L-Homocysteine + Succinate (R01288, EC 2.5.1.-). Catalysed by O-succinylhomoserine sulfhydrylase: Neut_1159.
3-Hydroxyanthranilate <=> Cinnavalininate. 2 3-Hydroxyanthranilate + 4 Oxygen <=> Cinnavalininate + 2 Superoxide + 2 Hydrogen peroxide + 2 H+ (R02670, EC 1.11.1.6). Catalysed by catalase: Neut_1969.
Nicotinate D-ribonucleotide <=> Nicotinate D-ribonucleoside. Nicotinate D-ribonucleotide + H2O <=> Nicotinate D-ribonucleoside + Orthophosphate (R03346, EC 3.1.3.5). Catalysed by 5'/3'-nucleotidase: Neut_2324.
NAD+ <=> NADP+. ATP + NAD+ <=> ADP + NADP+ (R00104, EC 2.7.1.23). Catalysed by NAD+ kinase: Neut_0768.
NAD+ <=> NADP+. NADPH + NAD+ + H+ <=> NADP+ + NADH + H+ (R13176, EC 7.1.1.1). Catalysed by proton-translocating NAD(P)+ transhydrogenase subunit alpha: Neut_1191, Neut_1192; proton-translocating NAD(P)+ transhydrogenase subunit beta: Neut_1193.
dGDP <=> dGTP. dGTP + Pyruvate <=> dGDP + Phosphoenolpyruvate (R01858, EC 2.7.1.40). Catalysed by pyruvate kinase: Neut_0979, Neut_1580.
dGDP <=> dGMP. ATP + dGMP <=> ADP + dGDP (R02090, EC 2.7.4.8). Catalysed by guanylate kinase: Neut_0614.
dCDP <=> dCMP. ATP + dCMP <=> ADP + dCDP (R01665, EC 2.7.4.25). Catalysed by CMP/dCMP kinase: Neut_0399.
L-Alanine <=> Pyruvate. L-Alanine + NAD+ + H2O <=> Pyruvate + Ammonia + NADH + H+ (R00396, EC 1.4.1.1). Catalysed by alanine dehydrogenase: Neut_0212.
L-Alanine <=> D-Alanine (R00401, EC 5.1.1.1). Catalysed by alanine racemase: Neut_1531.
D-Arginine <=> 5-Guanidino-2-oxopentanoate. D-Arginine + 2-Oxo acid <=> 5-Guanidino-2-oxopentanoate + D-Amino acid (R02924, EC 2.6.1.21). Catalysed by D-alanine transaminase: Neut_0760.
Indole <=> L-Tryptophan. L-Serine + Indole <=> L-Tryptophan + H2O (R00674, EC 4.2.1.20). Catalysed by tryptophan synthase alpha chain: Neut_1153; tryptophan synthase beta chain: Neut_1152.
dTTP <=> dTMP. dTTP + H2O <=> dTMP + Diphosphate (R11323, EC 3.6.1.-). Catalysed by nucleoside triphosphate pyrophosphatase: Neut_1613.
Thymidine <=> dTMP. dTMP + H2O <=> Thymidine + Orthophosphate (R01569, EC 3.1.3.5). Catalysed by 5'/3'-nucleotidase: Neut_2324.
7,8-Diaminononanoate <=> 8-Amino-7-(carboxyamino)nonanoate. 7,8-Diaminononanoate + CO2 <=> 8-Amino-7-(carboxyamino)nonanoate (R12933, EC 6.3.3.3). Catalysed by dethiobiotin synthetase: Neut_2134.
3-Hydroxypimeloyl-CoA <=> 3-Oxopimeloyl-CoA. 3-Hydroxypimeloyl-CoA + NAD+ <=> 3-Oxopimeloyl-CoA + NADH + H+ (R05305, EC 1.1.1.35). Catalysed by 3-hydroxyacyl-CoA dehydrogenase: Neut_0724.
3-Oxopimeloyl-CoA <=> Glutaryl-CoA. 3-Oxopimeloyl-CoA + CoA <=> Glutaryl-CoA + Acetyl-CoA (R05586, EC 2.3.1.16). Catalysed by acetyl-CoA acyltransferase: Neut_0725.
Biotin <=> Biotinyl-5'-AMP. ATP + Biotin <=> Diphosphate + Biotinyl-5'-AMP (R01074, EC 6.3.4.15). Catalysed by BirA family transcriptional regulator, biotin operon repressor / biotin---[acetyl-CoA-carboxylase] ligase: Neut_0232.
Biotinyl-5'-AMP <=> Holo-[carboxylase]. Biotinyl-5'-AMP + Apo-[carboxylase] <=> AMP + Holo-[carboxylase] (R05145, EC 6.3.4.15). Catalysed by BirA family transcriptional regulator, biotin operon repressor / biotin---[acetyl-CoA-carboxylase] ligase: Neut_0232.
Urea <=> Urea-1-carboxylate. ATP + Urea + HCO3- <=> ADP + Orthophosphate + Urea-1-carboxylate (R00774, EC 6.3.4.6). Catalysed by urea/guanidine carboxylase: Neut_2470, Neut_2475.
HCO3- <=> CO2. HCO3- + H+ <=> CO2 + H2O (R10092, EC 4.2.1.1). Catalysed by carbonic anhydrase: Neut_1628; carbonic anhydrase: Neut_0807.
Maltose <=> D-Glucose. Amylose + n D-Glucose <=> n Maltose (R05196, EC 2.4.1.25). Catalysed by 4-alpha-glucanotransferase: Neut_1294.
7,8-Dihydrobiopterin <=> Biopterin. 7,8-Dihydrobiopterin + NADP+ <=> Biopterin + NADPH + H+ (R12644, EC 1.5.1.33). Catalysed by pteridine reductase: Neut_1504.
Tetrahydrobiopterin <=> Biopterin. Tetrahydrobiopterin + 2 NADP+ <=> Biopterin + 2 NADPH + 2 H+ (R01812, EC 1.5.1.33). Catalysed by pteridine reductase: Neut_1504.
4a-Hydroxytetrahydrobiopterin <=> Dihydrobiopterin. 4a-Hydroxytetrahydrobiopterin <=> Dihydrobiopterin + H2O (R04734, EC 4.2.1.96). Catalysed by 4a-hydroxytetrahydrobiopterin dehydratase: Neut_2288.
Tetrahydrobiopterin <=> 7,8-Dihydrobiopterin. Tetrahydrobiopterin + NADP+ <=> 7,8-Dihydrobiopterin + NADPH + H+ (R11765, EC 1.5.1.3, 1.5.1.33). Catalysed by dihydrofolate reductase: Neut_1020; pteridine reductase: Neut_1504.
O-Acetyl-L-serine <=> S-Sulfo-L-cysteine. O-Acetyl-L-serine + Thiosulfate <=> S-Sulfo-L-cysteine + Acetate (R03132, EC 2.5.1.144). Catalysed by S-sulfo-L-cysteine synthase (O-acetyl-L-serine-dependent): Neut_2071.
Naringenin <=> Naringenin 7-O-beta-D-glucoside. Naringenin 7-O-beta-D-glucoside + H2O <=> Naringenin + beta-D-Glucose (R13081, EC 3.2.1.21). Catalysed by beta-glucosidase: Neut_0878, Neut_0879.
(S)-4-Hydroxymandelonitrile <=> Dhurrin. Dhurrin + H2O <=> (S)-4-Hydroxymandelonitrile + beta-D-Glucose (R10035, EC 3.2.1.21). Catalysed by beta-glucosidase: Neut_0878, Neut_0879.
3-Dehydrosphinganine <=> Oxidized ceramide. 3-Dehydrosphinganine + Acyl-CoA <=> Oxidized ceramide + CoA (R13552, EC 2.3.1.-). Catalysed by bacterial ceramide synthase: Neut_1100.
Reduced FMN <=> Prenylated FMNH2. Dimethylallyl phosphate + Reduced FMN <=> Prenylated FMNH2 + Orthophosphate (R11225, EC 2.5.1.129). Catalysed by flavin prenyltransferase: Neut_2307.
S-(Hydroxymethyl)glutathione <=> S-Formylglutathione. S-(Hydroxymethyl)glutathione + NAD+ <=> S-Formylglutathione + NADH + H+ (R06983, EC 1.1.1.284). Catalysed by S-(hydroxymethyl)glutathione dehydrogenase / alcohol dehydrogenase: Neut_1385.
S-Formylglutathione <=> Formate. S-Formylglutathione + H2O <=> Formate + Glutathione (R00527, EC 3.1.2.12). Catalysed by S-formylglutathione hydrolase: Neut_1386.
Propanoate <=> Propanoyl-CoA. ATP + Propanoate + CoA <=> AMP + Diphosphate + Propanoyl-CoA (R00925, EC 6.2.1.1). Catalysed by acetyl-CoA synthetase: Neut_1690.
Propanoate <=> Propanoyl phosphate. ATP + Propanoate <=> ADP + Propanoyl phosphate (R01353, EC 2.7.2.1). Catalysed by acetate kinase: Neut_2086.
D-Tagatose 6-phosphate <=> D-Tagatose 1,6-bisphosphate. D-Tagatose 6-phosphate + ATP <=> D-Tagatose 1,6-bisphosphate + ADP (R03236, EC 2.7.1.11). Catalysed by ATP-dependent phosphofructokinase / diphosphate-dependent phosphofructokinase: Neut_0787.
myo-Inositol 4-phosphate <=> myo-Inositol. myo-Inositol 4-phosphate + H2O <=> myo-Inositol + Orthophosphate (R01186, EC 3.1.3.25). Catalysed by myo-inositol-1(or 4)-monophosphatase: Neut_0407, Neut_1051.
3,4-Dihydroxymandelaldehyde <=> 3,4-Dihydroxyphenylethyleneglycol. 3,4-Dihydroxyphenylethyleneglycol + NAD+ <=> 3,4-Dihydroxymandelaldehyde + NADH + H+ (R04880, EC 1.1.1.1). Catalysed by S-(hydroxymethyl)glutathione dehydrogenase / alcohol dehydrogenase: Neut_1385.
Creatinine <=> N-Methylhydantoin. Creatinine + H2O <=> N-Methylhydantoin + Ammonia (R02922, EC 3.5.4.21). Catalysed by cytosine/creatinine deaminase: Neut_1722.
L-Glutamate 5-semialdehyde <=> L-Glutamate. L-Glutamate 5-semialdehyde + NAD+ + H2O <=> L-Glutamate + NADH + H+ (R00245, EC 1.2.1.88). Catalysed by RHH-type transcriptional regulator, proline utilization regulon repressor / proline dehydrogenase / delta 1-pyrroline-5-carboxylate dehydrogenase: Neut_1859.
3'-Phosphoadenylyl sulfate <=> Adenylyl sulfate. 3'-Phosphoadenylyl sulfate + H2O <=> Adenylyl sulfate + Orthophosphate (R00508, EC 3.1.3.7). Catalysed by 3'(2'), 5'-bisphosphate nucleotidase: Neut_0165.
sn-Glycerol 3-phosphate <=> Glycerone phosphate. sn-Glycerol 3-phosphate + NAD+ <=> Glycerone phosphate + NADH + H+ (R00842, EC 1.1.1.94). Catalysed by glycerol-3-phosphate dehydrogenase (NAD(P)+): Neut_0660.
sn-Glycerol 3-phosphate <=> Glycerone phosphate. sn-Glycerol 3-phosphate + NADP+ <=> Glycerone phosphate + NADPH + H+ (R00844, EC 1.1.1.94). Catalysed by glycerol-3-phosphate dehydrogenase (NAD(P)+): Neut_0660.
sn-Glycerol 3-phosphate <=> Glycerol. ATP + Glycerol <=> ADP + sn-Glycerol 3-phosphate (R00847, EC 2.7.1.30). Catalysed by glycerol kinase: Neut_2080.
sn-Glycerol 3-phosphate <=> Glycerone phosphate. sn-Glycerol 3-phosphate + FAD <=> Glycerone phosphate + FADH2 (R00848, EC 1.1.5.3). Catalysed by glycerol-3-phosphate dehydrogenase: Neut_1770.
sn-Glycerol 3-phosphate <=> 1-Acyl-sn-glycerol 3-phosphate. Acyl phosphate + sn-Glycerol 3-phosphate <=> 1-Acyl-sn-glycerol 3-phosphate + Orthophosphate (R12241, EC 2.3.1.275). Catalysed by acyl phosphate:glycerol-3-phosphate acyltransferase: Neut_0295.
1,2-Diacyl-sn-glycerol <=> Phosphatidate. ATP + 1,2-Diacyl-sn-glycerol <=> ADP + Phosphatidate (R02240, EC 2.7.1.107). Catalysed by diacylglycerol kinase (ATP): Neut_1105.
CDP-diacylglycerol <=> Phosphatidylglycerophosphate. CDP-diacylglycerol + sn-Glycerol 3-phosphate <=> CMP + Phosphatidylglycerophosphate (R01801, EC 2.7.8.5). Catalysed by CDP-diacylglycerol---glycerol-3-phosphate 3-phosphatidyltransferase: Neut_2079.
Phosphatidylglycerophosphate <=> Phosphatidylglycerol. Phosphatidylglycerophosphate + H2O <=> Phosphatidylglycerol + Orthophosphate (R02029, EC 3.1.3.27). Catalysed by phosphatidylglycerophosphatase A: Neut_2520.
Cardiolipin <=> Phosphatidylglycerol. 2 Phosphatidylglycerol <=> Cardiolipin + Glycerol (R07390, EC 2.7.8.-). Catalysed by cardiolipin synthase A/B: Neut_2297.
D-Glucose 6-phosphate <=> D-Glucose. ATP + D-Glucose <=> ADP + D-Glucose 6-phosphate (R00299, EC 2.7.1.2). Catalysed by glucokinase: Neut_0427.
D-Glucose 6-phosphate <=> D-Fructose 6-phosphate (R00771, EC 5.3.1.9). Catalysed by glucose-6-phosphate isomerase: Neut_0609, Neut_2433.
D-Ornithine <=> 5-Amino-2-oxopentanoic acid. D-Ornithine + 2-Oxo acid <=> 5-Amino-2-oxopentanoic acid + D-Amino acid (R02459, EC 2.6.1.21). Catalysed by D-alanine transaminase: Neut_0760.
Glutathione <=> Cys-Gly. Glutathione + H2O <=> Cys-Gly + L-Glutamate (R00494, EC 3.4.19.13). Catalysed by gamma-glutamyltranspeptidase / glutathione hydrolase: Neut_1843.
Cys-Gly <=> Glycine + L-Cysteine. Cys-Gly + H2O <=> L-Cysteine + Glycine (R00899, EC 3.4.11.1, 3.4.11.2). Catalysed by leucyl aminopeptidase: Neut_0599, Neut_1022; aminopeptidase N: Neut_0418.
Glutathione <=> (5-L-Glutamyl)-L-amino acid. Glutathione + L-Amino acid <=> Cys-Gly + (5-L-Glutamyl)-L-amino acid (R01262, EC 2.3.2.2). Catalysed by gamma-glutamyltranspeptidase / glutathione hydrolase: Neut_1843.
Glutathione <=> R-S-Glutathione. RX + Glutathione <=> Halide + R-S-Glutathione (R03522, EC 2.5.1.18). Catalysed by glutathione S-transferase: Neut_0409, Neut_0831, Neut_1354.
R-S-Glutathione <=> R-S-Cysteinylglycine. R-S-Glutathione + H2O <=> R-S-Cysteinylglycine + L-Glutamate (R03916, EC 2.3.2.2). Catalysed by gamma-glutamyltranspeptidase / glutathione hydrolase: Neut_1843.
R-S-Cysteinylglycine <=> S-Substituted L-cysteine. R-S-Cysteinylglycine + H2O <=> S-Substituted L-cysteine + Glycine (R04951, EC 3.4.11.1, 3.4.11.2). Catalysed by leucyl aminopeptidase: Neut_0599, Neut_1022; aminopeptidase N: Neut_0418.
Glutathione disulfide <=> Glutathione. Hydrogen peroxide + 2 Glutathione <=> Glutathione disulfide + 2 H2O (R00274, EC 1.11.1.9). Catalysed by glutathione peroxidase: Neut_0992.
L-Fuculose 1-phosphate <=> Glycerone phosphate. L-Fuculose 1-phosphate <=> Glycerone phosphate + (S)-Lactaldehyde (R02262, EC 4.1.2.17). Catalysed by L-fuculose-phosphate aldolase: Neut_0218.
Peptide <=> L-Proline. Peptide + H2O <=> L-Proline + Peptide (R00135, EC 3.4.11.5). Catalysed by proline iminopeptidase: Neut_2133.
L-Asparagine <=> L-Aspartate. ATP + L-Aspartate + L-Glutamine + H2O <=> AMP + Diphosphate + L-Asparagine + L-Glutamate (R00578, EC 6.3.5.4). Catalysed by asparagine synthase (glutamine-hydrolysing): Neut_0901, Neut_0910, Neut_1419, Neut_1735.
ITP <=> IMP. ITP + H2O <=> IMP + Diphosphate (R00720, EC 3.6.1.66). Catalysed by XTP/dITP diphosphohydrolase: Neut_0309.
ITP <=> IDP. ATP + IDP <=> ADP + ITP (R00722, EC 2.7.4.6). Catalysed by nucleoside-diphosphate kinase: Neut_2172.
Ethanol <=> Acetaldehyde. Ethanol + NAD+ <=> Acetaldehyde + NADH + H+ (R00754, EC 1.1.1.1). Catalysed by S-(hydroxymethyl)glutathione dehydrogenase / alcohol dehydrogenase: Neut_1385.
Sucrose 6'-phosphate <=> UDP-glucose. UDP-glucose + D-Fructose 6-phosphate <=> UDP + Sucrose 6'-phosphate (R00766, EC 2.4.1.14). Catalysed by sucrose-phosphate synthase: Neut_1080.
Dolichyl phosphate D-mannose <=> GDP-mannose + Dolichyl phosphate. GDP-mannose + Dolichyl phosphate <=> GDP + Dolichyl phosphate D-mannose (R01009, EC 2.4.1.83). Catalysed by dolichol-phosphate mannosyltransferase: Neut_0464.
ADP-ribose <=> D-Ribose 5-phosphate. ADP-ribose + H2O <=> AMP + D-Ribose 5-phosphate (R01054, EC 3.6.1.13, 3.6.1.-). Catalysed by ADP-ribose diphosphatase: Neut_2370.
O-Acetyl-L-homoserine <=> L-Homocysteine. O-Acetyl-L-homoserine + Hydrogen sulfide <=> L-Homocysteine + Acetate (R01287, EC 2.5.1.49). Catalysed by O-acetylhomoserine (thiol)-lyase: Neut_0424.
Acyl-[acyl-carrier protein] <=> trans-2,3-Dehydroacyl-[acyl-carrier protein]. Acyl-[acyl-carrier protein] + NADP+ <=> trans-2,3-Dehydroacyl-[acyl-carrier protein] + NADPH + H+ (R01404, EC 1.3.1.10). Catalysed by enoyl-[acyl-carrier protein] reductase I: Neut_0663.
5-Methylcytosine <=> Thymine. 5-Methylcytosine + H2O <=> Thymine + Ammonia (R01411, EC 3.5.4.1). Catalysed by cytosine/creatinine deaminase: Neut_1722.
Cob(I)alamin <=> Cobamide coenzyme. ATP + Cob(I)alamin <=> Triphosphate + Cobamide coenzyme (R01492, EC 2.5.1.17). Catalysed by cob(I)alamin adenosyltransferase: Neut_1918.
Deoxycytidine <=> dCMP. dCMP + H2O <=> Deoxycytidine + Orthophosphate (R01664, EC 3.1.3.5). Catalysed by 5'/3'-nucleotidase: Neut_2324.
(R)-S-Lactoylglutathione <=> (R)-Lactate. (R)-S-Lactoylglutathione + H2O <=> Glutathione + (R)-Lactate (R01736, EC 3.1.2.6). Catalysed by hydroxyacylglutathione hydrolase: Neut_2178.
O-Acetyl-L-homoserine <=> L-Homoserine. Acetyl-CoA + L-Homoserine <=> CoA + O-Acetyl-L-homoserine (R01776, EC 2.3.1.31). Catalysed by homoserine O-acetyltransferase/O-succinyltransferase: Neut_0528.
O-Acetyl-L-homoserine <=> L-Homocysteine. O-Acetyl-L-homoserine + Thiosulfate + Thioredoxin + H+ <=> L-Homocysteine + Sulfite + Thioredoxin disulfide + Acetate (R02026). Catalysed by O-acetylhomoserine (thiol)-lyase: Neut_0424.
Nicotinamide-beta-riboside <=> Nicotinamide D-ribonucleotide. Nicotinamide D-ribonucleotide + H2O <=> Nicotinamide-beta-riboside + Orthophosphate (R02323, EC 3.1.3.5). Catalysed by 5'/3'-nucleotidase: Neut_2324.
Nicotinamide D-ribonucleotide <=> NAD+. ATP + Nicotinamide D-ribonucleotide <=> Diphosphate + NAD+ (R00137, EC 2.7.7.18). Catalysed by nicotinate-nucleotide adenylyltransferase: Neut_1610.
Nicotinamide D-ribonucleotide <=> Nicotinate D-ribonucleotide. Nicotinamide D-ribonucleotide + H2O <=> Nicotinate D-ribonucleotide + Ammonia (R02322, EC 3.5.1.42). Catalysed by nicotinamide-nucleotide amidase: Neut_2521.
Deoxyuridine <=> dUMP. dUMP + H2O <=> Deoxyuridine + Orthophosphate (R02102, EC 3.1.3.5). Catalysed by 5'/3'-nucleotidase: Neut_2324.
(R)-S-Lactoylglutathione <=> Methylglyoxal. (R)-S-Lactoylglutathione <=> Glutathione + Methylglyoxal (R02530, EC 4.4.1.5). Catalysed by lactoylglutathione lyase: Neut_1541.
beta-D-Fructose 6-phosphate <=> alpha-D-Glucose 6-phosphate. alpha-D-Glucose 6-phosphate <=> beta-D-Fructose 6-phosphate (R02740, EC 5.3.1.9). Catalysed by glucose-6-phosphate isomerase: Neut_0609, Neut_2433.
3-Oxoacyl-[acyl-carrier protein] <=> (3R)-3-Hydroxyacyl-[acyl-carrier protein]. (3R)-3-Hydroxyacyl-[acyl-carrier protein] + NADP+ <=> 3-Oxoacyl-[acyl-carrier protein] + NADPH + H+ (R02767, EC 1.1.1.100). Catalysed by 3-oxoacyl-[acyl-carrier protein] reductase: Neut_0468.
(3R)-3-Hydroxyacyl-[acyl-carrier protein] <=> trans-2,3-Dehydroacyl-[acyl-carrier protein]. (3R)-3-Hydroxyacyl-[acyl-carrier protein] <=> trans-2,3-Dehydroacyl-[acyl-carrier protein] + H2O (R10208, EC 4.2.1.59). Catalysed by 3-hydroxyacyl-[acyl-carrier-protein] dehydratase: Neut_2025.
UDP-N-acetylmuramoyl-L-alanine <=> UDP-N-acetylmuramoyl-L-alanyl-D-glutamate. ATP + UDP-N-acetylmuramoyl-L-alanine + D-Glutamate <=> ADP + Orthophosphate + UDP-N-acetylmuramoyl-L-alanyl-D-glutamate (R02783, EC 6.3.2.9). Catalysed by UDP-N-acetylmuramoylalanine--D-glutamate ligase: Neut_0248.
UDP-N-acetylmuramoyl-L-alanyl-gamma-D-glutamyl-L-lysine <=> UDPMurNAc(oyl-L-Ala-D-gamma-Glu-L-Lys-D-Ala-D-Ala). ATP + UDP-N-acetylmuramoyl-L-alanyl-gamma-D-glutamyl-L-lysine + D-Alanyl-D-alanine <=> ADP + Orthophosphate + UDPMurNAc(oyl-L-Ala-D-gamma-Glu-L-Lys-D-Ala-D-Ala) (R04573, EC 6.3.2.10). Catalysed by UDP-N-acetylmuramoyl-tripeptide--D-alanyl-D-alanine ligase: Neut_0250, Neut_0907, Neut_0908.
UDPMurNAc(oyl-L-Ala-D-gamma-Glu-L-Lys-D-Ala-D-Ala) <=> MurAc(oyl-L-Ala-D-gamma-Glu-L-Lys-D-Ala-D-Ala)-diphospho-undecaprenol. UDPMurNAc(oyl-L-Ala-D-gamma-Glu-L-Lys-D-Ala-D-Ala) + di-trans,poly-cis-Undecaprenyl phosphate <=> UMP + MurAc(oyl-L-Ala-D-gamma-Glu-L-Lys-D-Ala-D-Ala)-diphospho-undecaprenol (R05629, EC 2.7.8.13). Catalysed by phospho-N-acetylmuramoyl-pentapeptide-transferase: Neut_0249.
MurAc(oyl-L-Ala-D-gamma-Glu-L-Lys-D-Ala-D-Ala)-diphospho-undecaprenol <=> Undecaprenyl-diphospho-N-acetylmuramoyl-(N-acetylglucosamine)-L-alanyl-gamma-D-glutamyl-L-lysyl-D-alanyl-D-alanine. MurAc(oyl-L-Ala-D-gamma-Glu-L-Lys-D-Ala-D-Ala)-diphospho-undecaprenol + UDP-N-acetyl-alpha-D-glucosamine <=> Undecaprenyl-diphospho-N-acetylmuramoyl-(N-acetylglucosamine)-L-alanyl-gamma-D-glutamyl-L-lysyl-D-alanyl-D-alanine + UDP (R05662, EC 2.4.1.227). Catalysed by UDP-N-acetylglucosamine--N-acetylmuramyl-(pentapeptide) pyrophosphoryl-undecaprenol N-acetylglucosamine transferase: Neut_0246.
XTP <=> Xanthosine 5'-phosphate. XTP + H2O <=> Xanthosine 5'-phosphate + Diphosphate (R02720, EC 3.6.1.66). Catalysed by XTP/dITP diphosphohydrolase: Neut_0309.
Pantetheine <=> Pantetheine 4'-phosphate. ATP + Pantetheine <=> ADP + Pantetheine 4'-phosphate (R02971, EC 2.7.1.33). Catalysed by type III pantothenate kinase: Neut_0233.
UDP-N-acetylmuramoyl-L-alanine <=> UDP-N-acetylmuramate. ATP + UDP-N-acetylmuramate + L-Alanine <=> ADP + Orthophosphate + UDP-N-acetylmuramoyl-L-alanine (R03193, EC 6.3.2.8). Catalysed by UDP-N-acetylmuramate--alanine ligase: Neut_0245.
3'-AMP <=> Adenosine. 3'-AMP + H2O <=> Adenosine + Orthophosphate (R01562, EC 3.1.3.6). Catalysed by 5'/3'-nucleotidase: Neut_2324.
3'-UMP <=> Uridine. 3'-UMP + H2O <=> Uridine + Orthophosphate (R01877, EC 3.1.3.6). Catalysed by 5'/3'-nucleotidase: Neut_2324.
Carbamate <=> Carbamoyl phosphate. ATP + Carbamate <=> ADP + Carbamoyl phosphate (R01395, EC 6.3.5.5). Catalysed by carbamoyl-phosphate synthase large subunit: Neut_0455; carbamoyl-phosphate synthase small subunit: Neut_0454.
L-Selenocysteine <=> L-Alanine + Hydrogen selenide. L-Selenocysteine + Reduced acceptor <=> Hydrogen selenide + L-Alanine + Acceptor (R03599, EC 4.4.1.16). Catalysed by cysteine desulfurase / selenocysteine lyase: Neut_1238.
Hydrogen selenide <=> Selenophosphoric acid. ATP + Hydrogen selenide + H2O <=> AMP + Selenophosphoric acid + Orthophosphate (R03595, EC 2.7.9.3). Catalysed by selenide, water dikinase: Neut_1654.
Glutaminyl-tRNA <=> L-Glutamine. ATP + L-Glutamine + tRNA(Gln) <=> AMP + Diphosphate + Glutaminyl-tRNA (R03652, EC 6.1.1.18). Catalysed by glutaminyl-tRNA synthetase: Neut_0871.
Phylloquinone <=> Phylloquinol. Phylloquinone + NADH + H+ <=> Phylloquinol + NAD+ (R03816, EC 1.6.5.2). Catalysed by NAD(P)H dehydrogenase (quinone): Neut_0876.
Glutaminyl-tRNA <=> L-Glutamyl-tRNA(Gln). Glutaminyl-tRNA + L-Glutamate + Orthophosphate + ADP <=> L-Glutamyl-tRNA(Gln) + L-Glutamine + ATP + H2O (R03905, EC 6.3.5.7). Catalysed by aspartyl-tRNA(Asn)/glutamyl-tRNA(Gln) amidotransferase subunit A: Neut_1594; aspartyl-tRNA(Asn)/glutamyl-tRNA(Gln) amidotransferase subunit B: Neut_1595; aspartyl-tRNA(Asn)/glutamyl-tRNA(Gln) amidotransferase subunit C: Neut_1593.
3'-CMP <=> Cytidine. 3'-CMP + H2O <=> Cytidine + Orthophosphate (R02370, EC 3.1.3.6). Catalysed by 5'/3'-nucleotidase: Neut_2324.
L-Selenocystathionine <=> Selenohomocysteine. L-Selenocystathionine + H2O <=> Selenohomocysteine + Ammonia + Pyruvate (R04941, EC 4.4.1.13). Catalysed by cysteine-S-conjugate beta-lyase: Neut_0837.
Selenohomocysteine <=> L-Selenomethionine. Selenohomocysteine + 5-Methyltetrahydropteroyltri-L-glutamate <=> L-Selenomethionine + Tetrahydropteroyltri-L-glutamate (R09365, EC 2.1.1.13, 2.1.1.14). Catalysed by 5-methyltetrahydrofolate--homocysteine methyltransferase: Neut_0500; 5-methyltetrahydropteroyltriglutamate--homocysteine methyltransferase: Neut_1555.
L-Selenomethionine <=> Selenomethionyl-tRNA(Met). ATP + L-Selenomethionine + tRNA(Met) <=> AMP + Diphosphate + Selenomethionyl-tRNA(Met) (R04773, EC 6.1.1.10). Catalysed by methionyl-tRNA synthetase: Neut_1921.
Guanosine 3'-phosphate <=> Guanosine. Guanosine 3'-phosphate + H2O <=> Guanosine + Orthophosphate (R02148, EC 3.1.3.6). Catalysed by 5'/3'-nucleotidase: Neut_2324.
trans-3-Chloroallyl aldehyde <=> trans-3-Chloro-2-propene-1-ol. trans-3-Chloro-2-propene-1-ol + NAD+ <=> trans-3-Chloroallyl aldehyde + NADH + H+ (R05233, EC 1.1.1.1). Catalysed by S-(hydroxymethyl)glutathione dehydrogenase / alcohol dehydrogenase: Neut_1385.
cis-3-Chloroallyl aldehyde <=> cis-3-Chloro-2-propene-1-ol. cis-3-Chloro-2-propene-1-ol + NAD+ <=> cis-3-Chloroallyl aldehyde + NADH + H+ (R05234, EC 1.1.1.1). Catalysed by S-(hydroxymethyl)glutathione dehydrogenase / alcohol dehydrogenase: Neut_1385.
Linamarin <=> Acetone cyanohydrin. Linamarin + H2O <=> Acetone cyanohydrin + beta-D-Glucose (R10040, EC 3.2.1.21). Catalysed by beta-glucosidase: Neut_0878, Neut_0879.
(S)-2-Aminobutanoate <=> 2-Oxobutanoate. (S)-2-Aminobutanoate + 2-Oxoglutarate <=> 2-Oxobutanoate + L-Glutamate (R10991, EC 2.6.1.42). Catalysed by branched-chain amino acid aminotransferase: Neut_2005.
(S)-2-Aminobutanoate <=> gamma-L-Glutamyl-L-2-aminobutyrate. ATP + L-Glutamate + (S)-2-Aminobutanoate <=> ADP + Orthophosphate + gamma-L-Glutamyl-L-2-aminobutyrate (R10993, EC 6.3.2.2). Catalysed by glutamate---cysteine ligase: Neut_0954.
gamma-L-Glutamyl-L-2-aminobutyrate <=> Ophthalmate. ATP + gamma-L-Glutamyl-L-2-aminobutyrate + Glycine <=> ADP + Orthophosphate + Ophthalmate (R10994, EC 6.3.2.3). Catalysed by glutathione synthase: Neut_0953.
Acyl-[acyl-carrier protein] <=> Acyl phosphate. Acyl-[acyl-carrier protein] + Orthophosphate <=> Acyl phosphate + Acyl-carrier protein (R12240, EC 2.3.1.274). Catalysed by phosphate acyltransferase: Neut_0471.
Daidzin <=> Daidzein. Daidzin + H2O <=> Daidzein + beta-D-Glucose (R13051, EC 3.2.1.21). Catalysed by beta-glucosidase: Neut_0878, Neut_0879.
Acyl-[acyl-carrier protein] + Malonyl-[acyl-carrier protein] <=> 3-Oxoacyl-[acyl-carrier protein] + CO2 + Acyl-carrier protein (R02768, EC 2.3.1.179). Catalysed by 3-oxoacyl-[acyl-carrier-protein] synthase II: Neut_0466.

Other genes on the map
Neut_1582: cytochrome c oxidase, subunit I [K00404; EC 7.1.1.9]
Neut_1583: cytochrome c oxidase cbb3-type subunit II [K00405]
Neut_1404: cytochrome c oxidase cbb3-type subunit III [K00406]
Neut_1110: ubiquinol-cytochrome c reductase, iron-sulfur subunit [K00411; EC 7.1.1.8]
Neut_1111: Cytochrome b\/b6, N-terminal domain [K00412]
Neut_1112: ubiquinol-cytochrome c reductase cytochrome c1 subunit [K00413]
Neut_0779: fatty acid desaturase [K00507; EC 1.14.19.1]
Neut_0271: ATP synthase F0 subcomplex A subunit [K02108]
Neut_2017: ATP synthase F0 subcomplex A subunit [K02108]
Neut_2019: ATP synthase F0 subcomplex B subunit [K02109]
Neut_0272: ATP synthase F0, C subunit [K02110]
Neut_0275: ATP synthase F1 subcomplex alpha subunit [K02111; EC 7.1.2.2, 7.2.2.1]
Neut_2020: ATP synthase F1, alpha subunit [K02111; EC 7.1.2.2, 7.2.2.1]
Neut_0277: ATP synthase F1 subcomplex beta subunit [K02112; EC 7.1.2.2, 7.2.2.1]
Neut_2013: ATP synthase F1, beta subunit [K02112; EC 7.1.2.2, 7.2.2.1]
Neut_0274: F-type H+-transporting ATPase subunit delta [K02113]
Neut_0278: ATP synthase F1 subcomplex epsilon subunit [K02114]
Neut_2014: H+-transporting two-sector ATPase, delta/epsilon subunit [K02114]
Neut_2393: cytochrome c oxidase assembly protein CtaG\/Cox11 [K02258]
Neut_1875: cytochrome c oxidase, subunit I [K02274; EC 7.1.1.9]
Neut_2394: Cytochrome-c oxidase [K02274; EC 7.1.1.9]
Neut_1874: cytochrome c oxidase, subunit II [K02275; EC 7.1.1.9]
Neut_2395: cytochrome c oxidase, subunit II [K02275; EC 7.1.1.9]
Neut_2392: cytochrome c oxidase, subunit III [K02276; EC 7.1.1.9]
Neut_0695: cytochrome o ubiquinol oxidase subunit III [K02299]
Neut_0694: cytochrome o ubiquinol oxidase subunit IV [K02300]
Neut_0437: O-antigen polymerase [K02847; EC 2.4.99.26]
Neut_0252: peptidoglycan synthetase FtsI [K03587; EC 3.4.16.4]
Neut_0495: monofunctional biosynthetic peptidoglycan transglycosylase [K03814; EC 2.4.99.28]
Neut_0652: FAD-dependent pyridine nucleotide-disulfide oxidoreductase [K03885; EC 1.6.5.9]
Neut_1808: penicillin-binding protein, 1A family protein [K05366; EC 2.4.99.28, 3.4.16.4]
Neut_1589: cell elongation-specific peptidoglycan D,D-transpeptidase [K05515; EC 3.4.16.4]
Neut_0761: penicillin-binding protein 6, Serine peptidase, MEROPS family S11 [K07258; EC 3.4.16.4]
Neut_0223: D-Ala-D-Ala carboxypeptidase PBP3, Serine peptidase, MEROPS family S13 [K07259; EC 3.4.16.4, 3.4.21.-]
Neut_2242: cytochrome c [K08738]
Neut_0459: ceramide reductase [K28561; EC 1.-.-.-]

Modules complete in this genome
Valine/isoleucine biosynthesis, pyruvate => valine / 2-oxobutanoate => isoleucine (M00019)
Serine biosynthesis, glycerate-3P => serine (M00020)
Shikimate pathway, phosphoenolpyruvate + erythrose-4P => chorismate (M00022)
Tryptophan biosynthesis, chorismate => tryptophan (M00023)
Tetrahydrofolate biosynthesis, GTP => THF (M00126)
Histidine biosynthesis, PRPP => histidine (M00026)
Ornithine biosynthesis, glutamate => ornithine (M00028)
Formaldehyde assimilation, serine pathway (M00346)
De novo purine biosynthesis, PRPP + glutamine => IMP (M00048)
Guanine ribonucleotide biosynthesis, IMP => GDP,GTP (M00050)
Pyrimidine ribonucleotide biosynthesis, UMP => UDP/UTP,CDP/CTP (M00052)
Deoxyribonucleotide biosynthesis, ADP/GDP/CDP/UDP => dATP/dGTP/dCTP/dUTP (M00053)
beta-Oxidation, acyl-CoA synthesis (M00086)
Polyamine biosynthesis, arginine => agmatine => putrescine => spermidine (M00133)
NADH:quinone oxidoreductase, prokaryotes (M00144)
Succinate dehydrogenase, prokaryotes (M00149)
Citrate cycle, first carbon oxidation, oxaloacetate => 2-oxoglutarate (M00010)
Citrate cycle, second carbon oxidation, 2-oxoglutarate => oxaloacetate (M00011)
Glycolysis, core module involving three-carbon compounds (M00002)
Pentose phosphate pathway (Pentose phosphate cycle) (M00004)
PRPP biosynthesis, ribose-5P => PRPP (M00005)
Pentose phosphate pathway, oxidative phase, glucose-6P => ribulose-5P (M00006)
Glycolysis (Embden-Meyerhof pathway), glucose => pyruvate (M00001)
Ubiquinone biosynthesis, prokaryotes, chorismate (+ polyprenyl-PP) => ubiquinol (M00117)
Glutathione biosynthesis, glutamate => glutathione (M00118)
Pentose phosphate pathway, non-oxidative phase, fructose-6P => ribose-5P (M00007)
Citrate cycle (TCA cycle, Krebs cycle) (M00009)
Proline biosynthesis, glutamate => proline (M00015)
Lysine biosynthesis, succinyl-DAP pathway, aspartate => lysine (M00016)
Threonine biosynthesis, aspartate => homoserine => threonine (M00018)
Coenzyme A biosynthesis, pantothenate => CoA (M00120)
Heme biosynthesis, plants and bacteria, glutamate => heme (M00121)
Biotin biosynthesis, pimeloyl-ACP/CoA => biotin (M00123)
Assimilatory sulfate reduction, sulfate => H2S (M00176)
Nitrification, ammonia => nitrite (M00528)
Cytochrome bc1 complex respiratory unit (M00151)
Cytochrome c oxidase, prokaryotes (M00155)
UDP-Glc biosynthesis, Glc => UDP-Glc (M00549)
Glycine cleavage system (M00621)
Cytochrome o ubiquinol oxidase (M00417)
Isoleucine biosynthesis, threonine => 2-oxobutanoate => isoleucine (M00570)
Pimeloyl-ACP biosynthesis, BioC-BioH pathway, malonyl-ACP => pimeloyl-ACP (M00572)
F-type ATPase, prokaryotes and chloroplasts (M00157)
Phosphate acetyltransferase-acetate kinase pathway, acetyl-CoA => acetate (M00579)
Leucine biosynthesis, 2-oxoisovalerate => 2-oxoisocaproate (M00432)
Fatty acid biosynthesis, initiation (M00082)
Fatty acid biosynthesis, elongation (M00083)
CAM (Crassulacean acid metabolism), dark (M00168)
Pyruvate oxidation, pyruvate => acetyl-CoA (M00307)
Phosphatidylethanolamine (PE) biosynthesis, PA => PS => PE (M00093)
Reductive pentose phosphate cycle (Calvin cycle) (M00165)
Arginine biosynthesis, ornithine => arginine (M00844)
Siroheme biosynthesis, glutamyl-tRNA => siroheme (M00846)
dTDP-L-Rha biosynthesis, Glc-1P => dTDP-L-Rha (M00793)
Glycogen biosynthesis, glucose-1P => glycogen/starch (M00854)
Lipoic acid biosynthesis, plants and bacteria, octanoyl-ACP => dihydrolipoyl-E2/H (M00881)
Pyrimidine deoxyribonucleotide biosynthesis, UDP => dTTP (M00938)
Proline degradation, proline => glutamate (M00970)
UDP-GlcNAc biosynthesis, prokaryotes, Fru-6P => UDP-GlcNAc (M00909)
UDP-MurNAc biosynthesis, Fru-6P => UDP-MurNAc (M00995)
GDP-DDmanHep biosynthesis, sedoheptulose-7P => GDP-DDmanHep (M01028)
PreQ1 biosynthesis, GTP => 7-Aminomethyl-7-deazaguanine (M00988)
UDP-GlcA/GalA biosynthesis, UDP-Glc => UDP-GlcA => UDP-GalA (M00999)
UDP-QuiNAc biosynthesis, UDP-GlcNAc => UDP-QuiNAc (M01009)
UDP-MurNAc biosynthesis, anhMurNAc => UDP-MurNAc (M00996)
GDP-Man biosynthesis, Fru-6P => GDP-Man (M01000)

Related pathways
Glycolysis / Gluconeogenesis; Citrate cycle (TCA cycle); Pentose phosphate pathway; Pentose and glucuronate interconversions; Fructose and mannose metabolism; Galactose metabolism; Ascorbate and aldarate metabolism; Fatty acid biosynthesis; Fatty acid degradation; Secondary bile acid biosynthesis; Ubiquinone and other terpenoid-quinone biosynthesis; Oxidative phosphorylation; Arginine biosynthesis; Purine metabolism; Pyrimidine metabolism; Alanine, aspartate and glutamate metabolism; Glycine, serine and threonine metabolism; Monobactam biosynthesis; Cysteine and methionine metabolism; Valine, leucine and isoleucine degradation; Valine, leucine and isoleucine biosynthesis; Lysine biosynthesis; Lysine degradation; Penicillin and cephalosporin biosynthesis; Arginine and proline metabolism; Carbapenem biosynthesis; Histidine metabolism; Tyrosine metabolism; Phenylalanine metabolism; Benzoate degradation; Tryptophan metabolism; Phenylalanine, tyrosine and tryptophan biosynthesis; Novobiocin biosynthesis; Taurine and hypotaurine metabolism; Selenocompound metabolism; Cyanoamino acid metabolism; D-Amino acid metabolism; Glutathione metabolism; Starch and sucrose metabolism; Amino sugar and nucleotide sugar metabolism; Streptomycin biosynthesis; Polyketide sugar unit biosynthesis; Acarbose and validamycin biosynthesis; Lipopolysaccharide biosynthesis; O-Antigen nucleotide sugar biosynthesis; O-Antigen repeat unit biosynthesis; Exopolysaccharide biosynthesis; Peptidoglycan biosynthesis; Teichoic acid biosynthesis; Glycerolipid metabolism; Inositol phosphate metabolism; Glycerophospholipid metabolism; alpha-Linolenic acid metabolism; Pyruvate metabolism; Xylene degradation; Toluene degradation; Chloroalkane and chloroalkene degradation; Naphthalene degradation; Aminobenzoate degradation; Glyoxylate and dicarboxylate metabolism; Nitrotoluene degradation; Propanoate metabolism; Butanoate metabolism; C5-Branched dibasic acid metabolism; One carbon pool by folate; Methane metabolism; Carbon fixation by Calvin cycle; Other carbon fixation pathways; Thiamine metabolism; Riboflavin metabolism; Vitamin B6 metabolism; Nicotinate and nicotinamide metabolism; Pantothenate and CoA biosynthesis; Biotin metabolism; Lipoic acid metabolism; Folate biosynthesis; Porphyrin metabolism; Terpenoid backbone biosynthesis; Carotenoid biosynthesis; Pinene, camphor and geraniol degradation; Sesquiterpenoid and triterpenoid biosynthesis; Nitrogen metabolism; Sulfur metabolism; Degradation of flavonoids; Biosynthesis of various other secondary metabolites; Biosynthesis of various plant secondary metabolites; Biosynthesis of unsaturated fatty acids
